L-tyrosine biosynthesis I in an organism or community that the file does not name
Subsystem of R_intestinalis_L182 (cumbof/muODE), a genome-scale metabolic model of an organism or community that the file does not name. It holds 14 reactions and 7 genes.

reaction | equation | compartment | EC | gene rule | PMID
rxn01256_c0: Chorismate pyruvatemutase | Chorismate => Prephenate | cytosol | 5.4.99.5 | LR027880_1_2108 | -
rxn01268_c0: Prephenate:NAD+ oxidoreductase(decarboxylating) | NAD + Prephenate => CO2 + NADH + p-hydroxyphenylpyruvate | cytosol | 1.3.1.12 | LR027880_1_1958 or LR027880_1_2108 | -
rxn00527_c0: L-Tyrosine:2-oxoglutarate aminotransferase | 2-Oxoglutarate + L-Tyrosine <=> L-Glutamate + p-hydroxyphenylpyruvate | cytosol | 2.6.1.1, 2.6.1.57, 2.6.1.27 | LR027880_1_1170 or LR027880_1_3158 or LR027880_1_3171 or LR027880_1_3347 or LR027880_1_3882 | -
rxn00260_c0: L-Aspartate:2-oxoglutarate aminotransferase | 2-Oxoglutarate + L-Aspartate <=> L-Glutamate + Oxaloacetate | cytosol | 2.6.1.1, 2.6.1.57, 2.6.1.27 | LR027880_1_1170 or LR027880_1_3158 or LR027880_1_3171 or LR027880_1_3347 or LR027880_1_3882 | -
rxn00483_c0: L-Tryptophan:2-oxoglutarate aminotransferase | 2-Oxoglutarate + L-Tryptophan <=> L-Glutamate + Indolepyruvate | cytosol | 2.6.1.1, 2.6.1.57, 2.6.1.27 | LR027880_1_1170 or LR027880_1_3158 or LR027880_1_3171 or LR027880_1_3347 or LR027880_1_3882 | -
rxn00493_c0: L-Phenylalanine:2-oxoglutarate aminotransferase | 2-Oxoglutarate + L-Phenylalanine <=> L-Glutamate + Phenylpyruvate | cytosol | 2.6.1.1, 2.6.1.57, 2.6.1.27 | LR027880_1_1170 or LR027880_1_3158 or LR027880_1_3171 or LR027880_1_3347 or LR027880_1_3882 | -
rxn00647_c0: L-Cysteine:2-oxoglutarate aminotransferase | 2-Oxoglutarate + L-Cysteine <=> L-Glutamate + Mercaptopyruvate | cytosol | 2.6.1.1, 2.6.1.57, 2.6.1.27 | LR027880_1_1170 or LR027880_1_3158 or LR027880_1_3171 or LR027880_1_3347 or LR027880_1_3882 | -
rxn01757_c0: L-Cysteate:2-oxoglutarate aminotransferase | 2-Oxoglutarate + L-Cysteate <=> L-Glutamate + 3-Sulfopyruvate | cytosol | 2.6.1.1, 2.6.1.57, 2.6.1.27 | LR027880_1_1170 or LR027880_1_3158 or LR027880_1_3171 or LR027880_1_3347 or LR027880_1_3882 | -
rxn01906_c0: 3-Sulfino-L-alanine:2-oxoglutarate aminotransferase | 2-Oxoglutarate + 3-Sulfinoalanine <=> L-Glutamate + 3-Sulfinopyruvate | cytosol | 2.6.1.1, 2.6.1.57, 2.6.1.27 | LR027880_1_1170 or LR027880_1_3158 or LR027880_1_3171 or LR027880_1_3347 or LR027880_1_3882 | -
rxn01947_c0: 5-Hydroxy-L-tryptophan:2-oxoglutarate aminotransferase | 2-Oxoglutarate + 5-Hydroxy-L-tryptophan <=> L-Glutamate + 5-Hydroxyindolepyruvate | cytosol | 2.6.1.1, 2.6.1.57, 2.6.1.27 | LR027880_1_1170 or LR027880_1_3158 or LR027880_1_3171 or LR027880_1_3347 or LR027880_1_3882 | -
rxn05108_c0: 2-keto-4-methylthiobutyrate transamination | L-Glutamate + 4-methylthio 2-oxobutyrate <=> 2-Oxoglutarate + L-Methionine | cytosol | 2.6.1.1, 2.6.1.57, 2.6.1.27 | LR027880_1_1170 or LR027880_1_3158 or LR027880_1_3171 or LR027880_1_3347 or LR027880_1_3882 | -
rxn15507_c0: L-erythro-4-Hydroxyglutamate:2-oxoglutarate aminotransferase | 2-Oxoglutarate + (2S,4R)-2-amino-4-hydroxypentanedioate <=> L-Glutamate + (2R)-2-hydroxy-4-oxopentanedioate | cytosol | 2.6.1.1, 2.6.1.57, 2.6.1.27 | LR027880_1_1170 or LR027880_1_3158 or LR027880_1_3171 or LR027880_1_3347 or LR027880_1_3882 | -
rxn11208_c0: methionine aminotransferase | L-Tyrosine + 4-methylthio 2-oxobutyrate <=> L-Methionine + p-hydroxyphenylpyruvate | cytosol | 2.6.1.1, 2.6.1.57, 2.6.1.5, 2.6.1.27 | LR027880_1_1170 or LR027880_1_3158 or LR027880_1_3171 or LR027880_1_3347 or LR027880_1_3882 | -
rxn01270_c0: L-arogenate:2-oxoglutarate aminotransferase | Oxaloacetate + Pretyrosine <=> L-Aspartate + Prephenate | cytosol | 2.6.1.1, 2.6.1.57, 2.6.1.27 | LR027880_1_1170 or LR027880_1_3158 or LR027880_1_3171 or LR027880_1_3347 or LR027880_1_3882 | -

Genes: LR027880_1_1170, LR027880_1_3158, LR027880_1_3171, LR027880_1_3347, LR027880_1_3882, LR027880_1_2108, LR027880_1_1958